One subsystem of SRR9220793.asm1 (Gibbons-Lab/2021_microbiome_course_data), a genome-scale metabolic model of an organism or community that the file does not name: 12 reactions and 17 genes.
The model file names no subsystems; reactions are grouped by the subsystem or pathway that their identifiers have in BiGG, VMH, KEGG or MetaCyc, so a group may be only a fragment of its pathway.

1. Methylcrotonoyl-CoA carboxylase, EC 6.4.1.4
   3-Methylbut-2-enoyl-CoA + ATP + Bicarbonate → 3-Methylglutaconyl-CoA + ADP + H+ + Phosphate  (cytosol)
   Genes: k141_121_19

2. Methylglutaconyl-CoA hydratase, EC 4.2.1.18
   3-Methylglutaconyl-CoA + H2O ⇌ Hydroxymethylglutaryl CoA  (cytosol)
   Genes: k141_106_78 or k141_87_5

3. MCTC_1
   3-Methylbut-2-enoyl-CoA + ATP + Bicarbonate → 3-Methylglutaconyl-CoA + ADP + Phosphate + H+  (cytosol)
   Genes: k141_103_61

4. 2-oxoisovalerate dehydrogenase (acylating; 4-methyl-2-oxopentaoate), EC 1.2.1.25
   4-Methyl-2-oxopentanoate + CoA + NAD+ ⇌ CO2 + Isovaleryl-CoA + NADH  (cytosol)
   Genes: (k141_186_3 and k141_250_22) or (k141_186_3 and k141_43_8) or (k141_250_21 and k141_250_22)

5. 2-oxoisovalerate dehydrogenase (acylating; 3-methyl-2-oxobutanoate), EC 1.2.1.25
   3-Methyl-2-oxobutanoate + CoA + NAD+ → CO2 + Isobutyryl-CoA + NADH  (cytosol)
   Genes: (k141_186_3 and k141_250_22) or (k141_186_3 and k141_43_8) or (k141_250_21 and k141_250_22)

6. R02661
   FAD + Isobutyryl-CoA ⇌ 2-Methylprop-2-enoyl-CoA + FADH2  (cytosol)
   Genes: k141_218_1

7. 3-hydroxyacyl-CoA dehydratase (3-hydroxyisobutyryl-CoA) (mitochondria), EC 4.2.1.17
   2-Methylprop-2-enoyl-CoA + H2O → (S)-3-Hydroxyisobutyryl-CoA  (cytosol)
   Genes: k141_106_78 or k141_265_75 or k141_87_5

8. 2-oxoisovalerate dehydrogenase (acylating; 3-methyl-2-oxopentanoate), EC 1.2.1.25
   (S)-3-Methyl-2-oxopentanoate + CoA + NAD+ → 2-Methylbutanoyl-CoA + CO2 + NADH  (cytosol)
   Genes: (k141_186_3 and k141_250_22) or (k141_186_3 and k141_43_8) or (k141_250_21 and k141_250_22)

9. 2-oxoisovalerate dehydrogenase (acylating; 3-methyl-2-oxopentanoate), EC 1.3.99.3
   2-Methylbutanoyl-CoA + FAD → Trans-2-Methylbut-2-enoyl-CoA + FADH2  (cytosol)
   Genes: k141_218_1

10. 2 Methylprop 2 enoyl CoA  2 Methylbut 2 enoyl CoA, EC 4.2.1.17
   Trans-2-Methylbut-2-enoyl-CoA + H2O → (S)-3-Hydroxy-2-methylbutyryl-CoA  (cytosol)
   Genes: k141_106_78 or k141_24_6 or k141_265_75 or k141_87_5

11. 3 hydroxyacyl CoA dehydrogenase  2 Methylacetoacetyl CoA, EC 1.1.1.178, 1.1.1.35
   (S)-3-Hydroxy-2-methylbutyryl-CoA + NAD+ ⇌ 2-Methyl-3-acetoacetyl-CoA + H+ + NADH  (cytosol)
   Genes: k141_103_91 or k141_206_52 or k141_89_1

12. 2-Methylacetyl-CoA thiolase, EC 2.3.1.16, 2.3.1.9
   2-Methyl-3-acetoacetyl-CoA + CoA → Acetyl-CoA + Propanoyl-CoA  (cytosol)
   Genes: k141_103_90 or k141_106_158 or k141_106_34

Subsystem: Valine, leucine and isoleucine degradation